beta-D-glucuronide and D-glucuronate degradation in an organism or community that the file does not name
Subsystem of SRR22360839_bin.3 (ParkinsonLab/Chicken_microbiome), a genome-scale metabolic model of an organism or community that the file does not name. It holds 4 reactions and 1 gene.

reaction | equation | compartment | EC | gene rule | PMID
D-glucuronate aldose-ketose-isomerase | Glucuronate ⇌ D-Fructuronate | cytosol | 5.3.1.12 | k141_112661_1423_23 | -
D-glucuronate aldose-ketose-isomerase | beta-D-Glucuronic acid ⇌ D-Fructuronate | cytosol | 5.3.1.12 | k141_112661_1423_23 | -
D-Galacturonate aldose-ketose-isomerase | D-Galacturonate ⇌ D-Tagaturonate | cytosol | 5.3.1.12 | k141_112661_1423_23 | -
D-Galacturonate aldose-ketose-isomerase | galacturonate ⇌ D-Tagaturonate | cytosol | 5.3.1.12 | k141_112661_1423_23 | -